A_muciniphila_BAA835 (cumbof/muODE): 2FLHYD
Organism: an organism or community that the file does not name
3 reactions and 4 genes.

1. 2-alpha-L-FUcopyranosyl-beta-D-galactoside fucohydrolase, EC 3.2.1.63
   H2O + Methyl-2-alpha-L-fucopyranosyl-beta-D-galactoside => L-Fucose + Methyl beta-D-galactoside  (cytosol)
   Genes: NC_010655_1_1123 or NC_010655_1_187 or NC_010655_1_395 or NC_010655_1_849

2. 1,2-alpha-L-fucosidase (HMO), EC 3.2.1.63
   H2O + 2-Fucosyllactose-c0 => LACT + L-Fucose  (cytosol)
   Genes: NC_010655_1_1123 or NC_010655_1_187 or NC_010655_1_395 or NC_010655_1_849

3. 1,2-alpha-L-fucosidase, EC 3.2.1.63
   H2O + Difucosyllactose-c0 => L-Fucose + 3-fucosyllactose-c0  (cytosol)
   Genes: NC_010655_1_1123 or NC_010655_1_187 or NC_010655_1_395 or NC_010655_1_849

Genes: NC_010655_1_1123, NC_010655_1_187, NC_010655_1_395, NC_010655_1_849